# Cardiolipin Biosynthesis CL(16:0/16:0/18:1(11Z)/18:1(11Z)) (SMP0077185, PW078201)

Organism: Bos taurus
Category: Metabolite Pathway / Metabolic
Propagated by homology from SMP0026987

## Reactions
1. NADH + Dihydroxyacetone phosphate + Hydrogen Ion => NAD + Glycerol 3-phosphate; catalyst: Glycerol-3-phosphate dehydrogenase [NAD(+)], cytoplasmic (GPD1)
2. Palmityl-CoA + Glycerol 3-phosphate => Coenzyme A + LPA(16:0/0:0); catalyst: Dihydroxyacetone phosphate acyltransferase (GNPAT)
3. Palmityl-CoA + LPA(16:0/0:0) => Coenzyme A + PA(16:0/16:0); catalyst: 1-acyl-sn-glycerol-3-phosphate acyltransferase delta (AGPAT4)
4. Transport: PA(16:0/16:0) [Mitochondrial Outer Membrane] => PA(16:0/16:0) [Mitochondrial Inner Membrane]
5. Cytidine triphosphate + PA(16:0/16:0) => Pyrophosphate + CDP-DG(16:0/16:0); catalyst: Phosphatidate cytidylyltransferase 2 (CDS2); EC 2.7.7.41
6. Glycerol 3-phosphate + CDP-DG(16:0/16:0) => Cytidine monophosphate + PGP(16:0/16:0); catalyst: CDP-diacylglycerol--glycerol-3-phosphate 3-phosphatidyltransferase, mitochondrial (PGS1); EC 2.7.8.5
7. Water + PGP(16:0/16:0) => PG(16:0/16:0) + Phosphate; catalyst: Protein tyrosine phosphatase, mitochondrial 1 (PTPMT1)
8. PG(16:0/16:0) + CDP-DG(18:1(11Z)/18:1(11Z)) => Cytidine monophosphate + CL(16:0/16:0/18:1(11Z)/18:1(11Z)); catalyst: CRLS1 protein (CRLS1)

## Linked pathways
Glycolysis via Dihydroxyacetone phosphate

## Proteins
Glycerol-3-phosphate dehydrogenase [NAD(+)], cytoplasmic (GPD1, Q5EA88); Phosphatidate cytidylyltransferase 2 (CDS2, A0JNC1); Dihydroxyacetone phosphate acyltransferase (GNPAT, A4IF87); CDP-diacylglycerol--glycerol-3-phosphate 3-phosphatidyltransferase, mitochondrial (PGS1, Q2KJ28); CRLS1 protein (CRLS1, A5PJS7); Protein tyrosine phosphatase, mitochondrial 1 (PTPMT1, Q2NKZ7); 1-acyl-sn-glycerol-3-phosphate acyltransferase delta (AGPAT4, Q5E9R2)

## Metabolites
CDP-DG(16:0/16:0); CDP-DG(18:1(11Z)/18:1(11Z)); CL(16:0/16:0/18:1(11Z)/18:1(11Z)); Coenzyme A; Cytidine monophosphate; Cytidine triphosphate; Dihydroxyacetone phosphate; Glycerol 3-phosphate; Hydrogen Ion; LPA(16:0/0:0); NAD; NADH; PA(16:0/16:0); PG(16:0/16:0); PGP(16:0/16:0); Palmityl-CoA; Phosphate; Pyrophosphate; Water

## Description
Cardiolipin (CL) is an important component of the inner mitochondrial membrane where it constitutes about 20% of the total lipid composition. It is essential for the optimal function of numerous enzymes that are involved in mitochondrial energy metabolism. (Wikipedia) Cardiolipin biosynthesis occurs mainly in the mitochondria, but there also exists an alternative synthesis route for CDP-diacylglycerol that takes place in the endoplasmic reticulum. This second route may supplement this pathway. All membrane-localized enzymes are coloured dark green in the image. First, dihydroxyacetone phosphate (or glycerone phosphate) from glycolysis is used by the cytosolic enzyme glycerol-3-phosphate dehydrogenase [NAD(+)] to synthesize sn-glycerol 3-phosphate. Second, the mitochondrial outer membrane enzyme glycerol-3-phosphate acyltransferase esterifies an acyl-group to the sn-1 position of sn-glycerol 3-phosphate to form 1-acyl-sn-glycerol 3-phosphate (lysophosphatidic acid or LPA). Third, the enzyme 1-acyl-sn-glycerol-3-phosphate acyltransferase converts LPA into phosphatidic acid (PA or 1,2-diacyl-sn-glycerol 3-phosphate) by esterifying an acyl-group to the sn-2 position of the glycerol backbone. PA is then transferred to the inner mitochondrial membrane to continue cardiolipin synthesis. Fourth, magnesium-dependent phosphatidate cytidylyltransferase catalyzes the conversion of PA into CDP-diacylglycerol. Fifth, CDP-diacylglycerol--glycerol-3-phosphate 3-phosphatidyltransferase synthesizes phosphatidylglycerophosphate (PGP). Sixth, phosphatidylglycerophosphatase and protein-tyrosine phosphatase dephosphorylates PGP to form phosphatidylglycerol (PG). Last, cardiolipin synthase catalyzes the synthesis of cardiolipin by transferring a phosphatidyl group from a second CDP-diacylglycerol to PG. It requires a divalent metal cation cofactor.

## References
PMID 22409430, PMID 16305752, PMID 19393038